One subsystem of AGORA 1.03 Brevundimonas diminuta 470-4, a genome-scale metabolic model of Brevundimonas diminuta 470-4: 9 reactions and 9 genes.

- N2-Acetyl-L-aminoadipyl-delta-phosphate + NADPH -> N2-Acetyl-L-aminoadipate semialdehyde + NADP+ + phosphate in the cytosol. Lysine biosynthesis AAA pathway 2/AcetylCoA to Lysine, encoded by g.29103.CDS.1556.
- H2O + N6-Acetyl-LL-2,6-diaminoheptanedioate <-> LL-2,6-Diaminoheptanedioate + acetate in the cytosol. N-acetyl-L,L-diaminopimelate deacetylase (EC 3.5.1.47), encoded by g.29103.CDS.769 or g.29103.CDS.20.
- LL-2,6-Diaminoheptanedioate <-> meso-2,6-Diaminoheptanedioate in the cytosol. diaminopimelate epimerase (EC 5.1.1.7), encoded by g.29103.CDS.1311.
- meso-2,6-Diaminoheptanedioate + H+ -> CO2 + L-lysinium(1+) in the cytosol. diaminopimelate decarboxylase (EC 4.1.1.20), encoded by g.29103.CDS.2060.
- H+ + L-lysinium(1+) -> 1,5-Diaminopentane + CO2 in the cytosol. lysine decarboxylase (EC 4.1.1.18), encoded by g.29103.CDS.2976.
- H2O + NAD+ + L-saccharopinate(1-) <-> 2-Oxoglutarate + H+ + L-lysinium(1+) + NADH in the cytosol. N6-(L-1,3-Dicarboxypropyl)-L-lysine:NAD+ oxidoreductase (EC 1.5.1.7), encoded by g.29103.CDS.3063.
- L-2-Amino-6-oxopimelate -> H2O + H+ + 2,3,4,5-Tetrahydrodipicolinate in the cytosol. L-2-Amino-6-oxopimelate conversion to 2,3,4,5-Tetrahydrodipicolinate (spontaneous), encoded by unknown gene.
- H2O + Succinyl-CoA + 2,3,4,5-Tetrahydrodipicolinate -> CoA + N-Succinyl-2-L-amino-6-oxoheptanedioate in the cytosol. tetrahydrodipicolinate succinylase (EC 2.3.1.117), encoded by g.29103.CDS.2697 or g.29103.CDS.2697.
- H2O + N-Succinyl-LL-2,6-diaminoheptanedioate -> LL-2,6-Diaminoheptanedioate + Succinate in the cytosol. succinyl-diaminopimelate desuccinylase (EC 3.5.1.18), encoded by g.29103.CDS.746.

Genes: g.29103.CDS.1556, g.29103.CDS.769, g.29103.CDS.20, g.29103.CDS.2060, g.29103.CDS.1311, g.29103.CDS.2976, g.29103.CDS.3063, g.29103.CDS.746, g.29103.CDS.2697

Subsystem: Lysine metabolism